mandelate degradation I in an organism or community that the file does not name
Subsystem of Rectum.out.p_ctg.gfa.seq.fa.len.circular.fa.047 (ParkinsonLab/ChickenGIT_modeling), a genome-scale metabolic model of an organism or community that the file does not name. It holds 6 reactions and 1 gene.

1. 4-hydroxybenzaldehyde:NAD+ oxidoreductase, EC 1.2.1.28
   H2O + NAD + p-Hydroxybenzaldehyde <-> 2 H+ + NADH + 4-Hydroxybenzoate  (cytosol)
   Genes: Rectum_out_p_ctg_gfa_seq_fa_len_circular_1582649_1584064

2. Benzaldehyde:NAD+ oxidoreductase, EC 1.2.1.28
   H2O + NAD + Benzaldehyde <-> 2 H+ + NADH + Benzoate  (cytosol)
   Genes: Rectum_out_p_ctg_gfa_seq_fa_len_circular_1582649_1584064

3. p-Methylbenzaldehyde:NADP+ oxidoreductase, EC 1.2.1.28
   H2O + NADP + p-Tolualdehyde <-> 2 H+ + NADPH + Toluate  (cytosol)
   Genes: Rectum_out_p_ctg_gfa_seq_fa_len_circular_1582649_1584064

4. rxn03934, EC 1.2.1.28
   H2O + NADP + o-Tolualdehyde <-> 2 H+ + NADPH + o-Toluate  (cytosol)
   Genes: Rectum_out_p_ctg_gfa_seq_fa_len_circular_1582649_1584064

5. rxn03935, EC 1.2.1.28
   H2O + NADP + m-Tolualdehyde <-> 2 H+ + NADPH + m-toluate  (cytosol)
   Genes: Rectum_out_p_ctg_gfa_seq_fa_len_circular_1582649_1584064

6. 3-hydroxybenzaldehyde:NAD+ oxidoreductase, EC 1.2.1.28
   H2O + NAD + 3-Hydroxybenzaldehyde <-> 2 H+ + NADH + 3-Hydroxybenzoate  (cytosol)
   Genes: Rectum_out_p_ctg_gfa_seq_fa_len_circular_1582649_1584064